One subsystem of AGORA2 Staphylococcus aureus M1320, a genome-scale metabolic model of Staphylococcus aureus M1320, version 2.01: 3 reactions and 4 genes.

1. prephenate dehydrogenase, EC 1.3.1.12
   NAD+ + Prephenate => 3-(4-hydroxyphenyl)pyruvate + CO2 + NADH  (cytosol)
   Genes: 1158486.3.855_15.peg

2. Tyrosine Transaminase, EC 2.6.1.1, 2.6.1.5, 2.6.1.57, 2.6.1.9
   2-Oxoglutarate + L-tyrosine <=> 3-(4-hydroxyphenyl)pyruvate + L-glutamate  (cytosol)
   Genes: 1158486.3.1444_21.peg or 1158486.3.242_17_20.peg or 1158486.3.242_17_20.peg

3. PrephenateNADP+ oxidoreductase(decarboxylating), EC 1.3.1.13
   NADP+ + Prephenate => 3-(4-hydroxyphenyl)pyruvate + CO2 + NADPH  (cytosol)
   Genes: U7Q_RS08365

Genes: 1158486.3.855_15.peg, U7Q_RS08365, 1158486.3.1444_21.peg, 1158486.3.242_17_20.peg

Subsystem: Tyrosine metabolism